Methionine Metabolism in an organism or community that the file does not name
Subsystem of SRR9222102.asm1 (Gibbons-Lab/2021_microbiome_course_data), a genome-scale metabolic model of an organism or community that the file does not name. It holds 26 reactions and 21 genes.
The model file names no subsystems; reactions are grouped by the subsystem or pathway that their identifiers have in BiGG, VMH, KEGG or MetaCyc, so a group may be only a fragment of its pathway.

- 1,2-Dihydroxy-5-(methylthio)pent-1-en-3-one + O2 → 4-Methylthio-2-oxobutanoate + Formate + H+ in the cytosol. Acireductone dioxygenase (EC 1.13.11.54), no gene assigned.
- 4-Methylthio-2-oxobutanoate + L-Glutamate ⇌ 2-Oxoglutarate + H+ + L-Methionine in the cytosol. Methionine transaminase (EC 2.6.1.5, 2.6.1.57), encoded by k141_85_88.
- ATP + H2O + L-Methionine → S-Adenosyl-L-methionine + Phosphate + Diphosphate in the cytosol. Methionine adenosyltransferase (EC 2.5.1.6), encoded by k141_25_19 or k141_80_118.
- S-Adenosyl-L-methionine + Cytosine ⇌ 5-Methylcytosine + S-Adenosyl-L-homocysteine + H+ in the cytosol. Cytosine 5 methyltransferase (EC 2.1.1.37), encoded by k141_13_29 or k141_13_48.
- S-Adenosyl-L-homocysteine + H2O → Adenine + S-Ribosyl-L-homocysteine in the cytosol. S-adenosylhomocysteine nucleosidase (EC 3.2.2.9), encoded by k141_70_23 or k141_72_270.
- S-Ribosyl-L-homocysteine → 4,5-dihydroxy-2,3-pentanedione + L-Homocysteine in the cytosol. S-ribosylhomocysteine cleavage enzyme (EC 4.4.1.21), encoded by k141_6_2.
- S-Adenosyl-L-homocysteine + H2O ⇌ Adenosine + L-Homocysteine in the cytosol. Adenosylhomocysteinase (EC 3.3.1.1), encoded by k141_72_270.
- L-Homocysteine + L-Serine → L-Cystathionine + H2O in the cytosol. Cystathionine beta synthase (EC 4.2.1.22), encoded by k141_47_45.
- L-Cystathionine + H2O → 2-Oxobutanoate + L-Cysteine + Ammonium in the cytosol. Cystathionine g lyase (EC 4.4.1.1), encoded by k141_5_40 or k141_72_329.
- O Acetyl L homoserine + L-Cysteine ⇌ Acetate + L-Cystathionine + H+ in the cytosol. Metb1 (rev) (EC 2.5.1.48), encoded by k141_5_40.
- Acetate + H+ + L-Homocysteine + Sulfite + Oxidized thioredoxin → O Acetyl L homoserine + Reduced thioredoxin + Thiosulfate in the cytosol. HCYSS2, encoded by k141_72_329.
- O Acetyl L homoserine + Methanethiol → Acetate + H+ + L-Methionine in the cytosol. O acetylhomoserine  thiol  lyase (EC 2.5.1.49), encoded by k141_72_329 or (k141_47_45 and k141_72_329).
- H2O + L-Methionine → 2-Oxobutanoate + Methanethiol + Ammonium in the cytosol. Methionine g lyase (EC 4.4.1.11), encoded by k141_72_329.
- L-Homocysteine + 5 Methyltetrahydropteroyltri L glutamate C25H36N8O12 ⇌ Tetrahydropteroyltri L glutamate C24H34N8O12 + L-Methionine in the cytosol. MS_1, encoded by k141_85_8.
- O Acetyl L homoserine + Hydrogen sulfide → Acetate + H+ + L-Homocysteine in the cytosol. O acetylhomoserine  thiol  lyase (EC 2.5.1.49), encoded by k141_5_40 or k141_72_329.
- S-Adenosyl-L-methionine + L-Homocysteine → S-Adenosyl-L-homocysteine + H+ + L-Methionine in the cytosol. Homocysteine S-methyltransferase (EC 2.1.1.10), encoded by k141_12_104 or k141_70_96.
- 5-Methyltetrahydrofolate + L-Homocysteine → H+ + L-Methionine + 5,6,7,8-Tetrahydrofolate in the cytosol. Methionine synthase (EC 2.1.1.13), encoded by k141_70_95 or k141_70_96.
- Hydrogen sulfide + O-Succinyl-L-homoserine ⇌ L-Homocysteine + Succinate + H+ in the cytosol. O succinylhomoserine lyase  H2S (EC 2.5.1.-, 2.5.1.48), encoded by k141_72_329.
- Hydrogen sulfide + O-Succinyl-L-homoserine ⇌ H+ + L-Homocysteine + Succinate in the cytosol. O-succinylhomoserine lyase (H2S) (EC 2.5.1.-, 2.5.1.48), encoded by k141_5_40 or k141_72_329.
- L-Methionine Sulfoxide + Reduced thioredoxin → H2O + L-Methionine + Oxidized thioredoxin in the cytosol. L-methionine-S-oxide reductase (EC 1.8.4.13, 1.8.4.14), encoded by k141_22_7 or k141_68_43 or (k141_22_7 and k141_68_43).
- L-methionine-R-sulfoxide + Reduced thioredoxin → H2O + L-Methionine + Oxidized thioredoxin in the cytosol. L-methionine-R-sulfoxide reductase (EC 1.8.4.14), encoded by k141_22_7 or k141_68_43 or (k141_22_7 and k141_68_43).
- L-Cystathionine + H2O → L-Homocysteine + Ammonium + Pyruvate in the cytosol. Cystathionine b-lyase (EC 4.4.1.8), encoded by k141_51_29 or k141_51_80 or k141_5_40 or k141_72_329.
- L-Cysteine + O-Succinyl-L-homoserine → L-Cystathionine + H+ + Succinate in the cytosol. O-succinylhomoserine lyase (L-cysteine) (EC 2.5.1.48), encoded by k141_5_40 or k141_72_329.
- Acetyl-CoA + L-Homoserine → O Acetyl L homoserine + CoA in the cytosol. Homoserine O trans acetylase (EC 2.3.1.31), encoded by k141_34_13 or k141_72_328 or k141_72_329.
- L-Homoserine + Succinyl-CoA → CoA + O-Succinyl-L-homoserine in the cytosol. Homoserine O-succinyltransferase (EC 2.3.1.46), encoded by k141_72_328.
- H2O + O-Succinyl-L-homoserine → 2-Oxobutanoate + H+ + Ammonium + Succinate in the cytosol. O succinylhomoserine lyase  elimination   reversible (EC 2.5.1.48, 4.2.99.9), encoded by k141_5_40 or k141_72_329.

Genes: k141_70_23, k141_72_270, k141_72_329, k141_47_45, k141_5_40, k141_85_88, k141_51_29, k141_51_80, k141_13_29, k141_13_48, k141_12_104, k141_70_96, k141_34_13, k141_72_328, k141_25_19, k141_80_118, k141_70_95, k141_22_7, k141_68_43, k141_85_8, k141_6_2